AGORA2 Escherichia coli 2850400: Fluorobenzoate degradation
Organism: Escherichia coli 2850400
3 reactions and 1 gene.

reaction | equation | compartment | EC | gene rule | PMID
3-fluorocyclohexadiene-cis,cis-1,2-diol-1-carboxylate:NAD+oxidoreductase (decarboxylating) | 3-Fluorocyclohexadiene-cis,cis-1,2-diol-1-carboxylate + Nicotinamide adenine dinucleotide => 3-Fluorocatechol + Carbon dioxide + Nicotinamide adenine dinucleotide - reduced | cytosol | - | WP_000347652.1 | -
4-fluorocyclohexadiene-cis,cis-1,2-diol-1-carboxylate:NAD+oxidoreductase (decarboxylating) | 4-Fluorocyclohexadiene-cis,cis-1,2-diol-1-carboxylate + Nicotinamide adenine dinucleotide <=> 4-Fluorocatechol + Carbon dioxide + Nicotinamide adenine dinucleotide - reduced | cytosol | - | WP_000347652.1 | -
5-Fluorocyclohexadiene-cis,cis-1,2-diol-1-carboxylate:NAD+oxidoreductase (decarboxylating) | 5-Fluorocyclohexadiene-cis,cis-1,2-diol-1-carboxylate + Nicotinamide adenine dinucleotide <=> 4-Fluorocatechol + Carbon dioxide + Nicotinamide adenine dinucleotide - reduced | cytosol | - | WP_000347652.1 | -